Glycine, serine, alanine, and threonine metabolism in Escherichia coli KTE187
Subsystem of AGORA2 Escherichia coli KTE187, a genome-scale metabolic model of Escherichia coli KTE187, version 2.01. It holds 23 reactions and 44 genes.

reaction | equation | compartment | EC | gene rule | PMID
ASPKi: aspartate kinase, irreversible | L-aspartate + ATP -> 4-Phospho-L-aspartate + ADP | cytosol | - | 1181733.3.447.peg or 1181733.3.4683.peg or 1181733.3.55.peg | -
ASAD: aspartate-semialdehyde dehydrogenase | L-Aspartate 4-semialdehyde + Nicotinamide adenine dinucleotide phosphate + hydrogenphosphate <-> 4-Phospho-L-aspartate + proton + Nicotinamide adenine dinucleotide phosphate - reduced | cytosol | 1.2.1.11 | 1181733.3.2949_2.peg or 1181733.3.4044_2.peg | -
CHOLSH: Choline sulfate sulfohydrolase | Choline sulfate + Water -> Choline + proton + sulfate | cytosol | 3.1.6.6 | A13K_RS01930 | -
CHOLD: choline dehydrogenase | Choline + Nicotinamide adenine dinucleotide -> betaine aldehyde + proton + Nicotinamide adenine dinucleotide - reduced | cytosol | 1.1.1.-, 1.1.1.1 | (A13K_RS18920 or WP_001532990.1) or (A13K_RS14130 or WP_000234746.1 or A13K_RS00755 or WP_001528388.1 or A13K_RS13270 or A13K_RS02455 or A13K_RS20840 or A13K_RS18855 or WP_000737369.1 or A13K_RS17435) | -
BETALDHx: betaine-aldehyde dehydrogenase | betaine aldehyde + Water + Nicotinamide adenine dinucleotide -> glycine betaine + 2 proton + Nicotinamide adenine dinucleotide - reduced | cytosol | 1.2.1.8 | A13K_RS18915 | -
BETALDHy: betaine-aldehyde dehydrogenase | betaine aldehyde + Water + Nicotinamide adenine dinucleotide phosphate -> glycine betaine + 2 proton + Nicotinamide adenine dinucleotide phosphate - reduced | cytosol | 1.2.1.8 | A13K_RS18915 | -
HSDx: homoserine dehydrogenase (NADH) | L-homoserine + Nicotinamide adenine dinucleotide <-> L-Aspartate 4-semialdehyde + proton + Nicotinamide adenine dinucleotide - reduced | cytosol | 1.1.1.3 | 1181733.3.447_1.peg or 1181733.3.4683_1.peg | -
HSDy: homoserine dehydrogenase (NADPH) | L-homoserine + Nicotinamide adenine dinucleotide phosphate <-> L-Aspartate 4-semialdehyde + proton + Nicotinamide adenine dinucleotide phosphate - reduced | cytosol | 1.1.1.3 | 1181733.3.447.peg or 1181733.3.4683.peg | -
HSK: homoserine kinase | ATP + L-homoserine -> ADP + proton + O-phosphonato-L-homoserine(2-) | cytosol | 2.7.1.39 | 1181733.3.448_6.peg | -
THRS: Threonine Synthase | Water + O-phosphonato-L-homoserine(2-) -> hydrogenphosphate + L-threonine | cytosol | 4.2.3.1 | 1181733.3.449.peg | -
THRAi: Threonine aldolase | L-threonine -> Acetaldehyde + Glycine | cytosol | - | 1181733.3.1227.peg | -
GCCa: glycine-cleavage complex | Glycine + proton + Lipoylprotein -> S-Aminomethyldihydrolipoylprotein + Carbon dioxide | cytosol | 1.4.4.2 | A13K_RS05995 | -
GCCb: glycine cleavage complex | S-Aminomethyldihydrolipoylprotein + 5,6,7,8-Tetrahydrofolate -> Dihydrolipolprotein + 5,10-Methylenetetrahydrofolate + Ammonium | cytosol | 2.1.2.10 | (A13K_RS05990 and A13K_RS05985) or (WP_001028626.1 or A13K_RS07775) | -
GCCc: glycine-cleavage complex | Dihydrolipolprotein + Nicotinamide adenine dinucleotide -> proton + Lipoylprotein + Nicotinamide adenine dinucleotide - reduced | cytosol | 1.8.1.4 | A13K_RS19740 or (A13K_RS05990 and A13K_RS05995) or (unknown gene and A13K_RS05990 and unknown gene) | -
GHMT2r: Glycine Hydroxymethyltransferase, Reversible | L-serine + 5,6,7,8-Tetrahydrofolate <-> Glycine + Water + 5,10-Methylenetetrahydrofolate | cytosol | 2.1.2.1 | 1181733.3.3143.peg | -
GLYAT: glycine C-acetyltransferase | Acetyl-CoA + Glycine <-> L-2-amino-3-oxobutanoic acid + Coenzyme A | cytosol | 2.3.1.29 | 1181733.3.3576_5.peg or 1181733.3.4247_4.peg | -
THRD: L-threonine dehydrogenase | Nicotinamide adenine dinucleotide + L-threonine -> L-2-amino-3-oxobutanoic acid + proton + Nicotinamide adenine dinucleotide - reduced | cytosol | 1.1.1.103 | 1181733.3.4246.peg | -
THRD_L: L-Threonine Deaminase | L-threonine -> 2-Oxobutanoate + Ammonium | cytosol | 4.3.1.19 | 1181733.3.3728_2.peg or 1181733.3.4410_3.peg | -
OCSERAL: O-carbamoyl-L-serine ammonia-lyase (decarboxylating; pyruvate-forming) | Water + proton + O-Carbamoyl-L-serine <-> Carbon dioxide + 2 Ammonium + Pyruvate | cytosol | - | WP_000626404.1 | -
PGCDr: 3-Phospho-D-glycerateNAD+ 2-oxidoreductase | 3-Phospho-D-glycerate + Nicotinamide adenine dinucleotide <-> 3-phosphonatooxypyruvate(3-) + proton + Nicotinamide adenine dinucleotide - reduced | cytosol | 1.1.1.95 | 1181733.3.1482.peg or 1181733.3.3394.peg | -
PSERT: Phosphoserine Transaminase | 3-phosphonatooxypyruvate(3-) + L-glutamate -> 2-Oxoglutarate + O-Phospho-L-serine | cytosol | 2.6.1.52 | 1181733.3.1264_2.peg | -
PSP_L: Phosphoserine Phosphatase (L-Serine) | Water + O-Phospho-L-serine -> hydrogenphosphate + L-serine | cytosol | 3.1.3.3 | 1181733.3.3152_6.peg or 1181733.3.428_4.peg | -
SERD_D: d_Serine deaminase | D-serine -> Ammonium + Pyruvate | cytosol | 4.3.1.18 | WP_001533507.1 or A13K_RS08320 | -

Genes: 1181733.3.2949_2.peg, 1181733.3.4044_2.peg, 1181733.3.447.peg, 1181733.3.4683.peg, 1181733.3.55.peg, A13K_RS18915, A13K_RS18920, WP_001532990.1, A13K_RS14130, WP_000234746.1, A13K_RS00755, WP_001528388.1, A13K_RS13270, A13K_RS02455, A13K_RS20840, A13K_RS18855, WP_000737369.1, A13K_RS17435, A13K_RS01930, A13K_RS05995, A13K_RS05990, A13K_RS05985, WP_001028626.1, A13K_RS07775, A13K_RS19740, 1181733.3.3143.peg, 1181733.3.3576_5.peg, 1181733.3.4247_4.peg, 1181733.3.447_1.peg, 1181733.3.4683_1.peg, 1181733.3.448_6.peg, WP_000626404.1, 1181733.3.1482.peg, 1181733.3.3394.peg, 1181733.3.1264_2.peg, 1181733.3.3152_6.peg, 1181733.3.428_4.peg, WP_001533507.1, A13K_RS08320, 1181733.3.1227.peg, 1181733.3.4246.peg, 1181733.3.3728_2.peg, 1181733.3.4410_3.peg, 1181733.3.449.peg